Bifidobacterium_breve (ChildrenGutMicrobialGEMs): Porphyrin and chlorophyll metabolism
Organism: Bifidobacterium breve
20 reactions.

1. Fe(II):oxygen oxidoreductase, EC 1.16.3.1
   4 H+ + O2 + 4 Fe2+ <-> 2 H2O + 4 fe3  (cyrosol)

2. L-Glutamate:tRNA(Glu) ligase (AMP-forming), EC 6.1.1.17
   H+ + ATP + L-Glutamate + tRNA-Glu -> PPi + AMP + L-Glutamyl-tRNA-Glu  (cyrosol)

3. ATP:cobinamide Cobeta-adenosyltransferase, EC 2.5.1.17
   ATP + Cobinamide -> Triphosphate + Adenosyl cobinamide  (cyrosol)
   Genes: unknown gene

4. Adenosyl cobinamide kinase, EC 2.7.1.156
   ATP + Adenosyl cobinamide -> H+ + ADP + Adenosyl cobinamide phosphate  (cyrosol)
   Genes: unknown gene

5. Adenosyl cobinamide phosphate guanyltransferase, EC 2.7.7.62
   H+ + GTP + Adenosyl cobinamide phosphate -> PPi + Adenosylcobinamide-GDP  (cyrosol)
   Genes: unknown gene

6. Adenosylcobalamin 5'-phosphate synthase, EC 2.7.8.26
   Adenosylcobinamide-GDP + alpha-Ribazole -> GMP + Calomide  (cyrosol)
   Genes: unknown gene

7. 5-Aminolevulinate hydro-lyase(adding 5-aminolevulinate and, EC 4.2.1.24
   2 5-Aminolevulinate -> H+ + 2 H2O + Porphobilinogen  (cyrosol)
   Genes: unknown gene

8. Porphobilinogen ammonia-lyase (polymerizing), EC 2.5.1.61
   H2O + 4 Porphobilinogen -> 4 NH3 + Hydroxymethylbilane  (cyrosol)
   Genes: unknown gene

9. Hydroxymethylbilane hydro-lyase(cyclizing), EC 4.2.1.75
   Hydroxymethylbilane -> H2O + UroporphyrinogenIII  (cyrosol)
   Genes: unknown gene

10. Uroporphyrinogen-III carboxy-lyase, EC 4.1.1.37
   4 H+ + UroporphyrinogenIII -> 4 CO2 + CoproporphyrinogenIII  (cyrosol)
   Genes: unknown gene

11. Coproporphyrinogen:oxygen oxidoreductase(decarboxylating), EC 1.3.3.3
   2 H+ + O2 + CoproporphyrinogenIII <-> 2 CO2 + 2 H2O + ProtoporphyrinogenIX  (cyrosol)

12. Protoporphyrinogen-IX:oxygen oxidoreductase, EC 1.3.3.4
   3 O2 + 2 ProtoporphyrinogenIX -> 6 H2O + 2 Protoporphyrin  (cyrosol)
   Genes: unknown gene

13. Protoporphyrin ferro-lyase, EC 4.99.1.1
   Fe2+ + Protoporphyrin -> 2 H+ + Heme  (cyrosol)
   Genes: unknown gene

14. S-Adenosyl-L-methionine:uroporphyrin-III C-methyltransferase, EC 2.1.1.107
   2 S-Adenosyl-L-methionine + UroporphyrinogenIII -> 2 H+ + 2 S-Adenosyl-homocysteine + Precorrin 2  (cyrosol)
   Genes: unknown gene

15. S-Adenosyl-L-methionine:uroporphyrin-III C-methyltransferase, EC 1.3.1.76
   NAD + Precorrin 2 -> H+ + NADH + Sirohydrochlorin  (cyrosol)
   Genes: unknown gene

16. S-Adenosyl-L-methionine:uroporphyrin-III C-methyltransferase, EC 4.99.1.4
   Fe2+ + Sirohydrochlorin -> 2 H+ + Siroheme  (cyrosol)
   Genes: unknown gene

17. Nicotinate-nucleotide:dimethylbenzimidazole, EC 2.4.2.21
   Nicotinate ribonucleotide + Dimethylbenzimidazole -> H+ + Niacin + alpha-Ribazole 5'-phosphate  (cyrosol)
   Genes: unknown gene

18. alpha-ribazole 5-phosphate phosphatase, EC 3.1.3.73
   H2O + alpha-Ribazole 5'-phosphate -> H+ + Phosphate + alpha-Ribazole  (cyrosol)
   Genes: unknown gene

19. rxn04160, EC 1.18.-.-
   ADP + Phosphate + Chlorophyllide -> ATP + Protochlorophyllide  (cyrosol)
   Genes: unknown gene

20. Chlorophyllide-a:NADP+ 7,8-oxidoreductase, EC 1.3.1.33
   2 H+ + NADPH + Protochlorophyllide -> NADP + Chlorophyllide  (cyrosol)
   Genes: unknown gene